GDP-glucose biosynthesis in an organism or community that the file does not name
Subsystem of agita_genomic (mishakula-group/Dechloromonas_agitata_GSM), a genome-scale metabolic model of an organism or community that the file does not name. It holds 36 reactions and 3 genes.

1. ATP:D-glucose 6-phosphotransferase, EC 2.7.1.1, 2.7.1.2
   D-Glucose-c0 + ATP-c0 -> H+-c0 + ADP-c0 + D-glucose-6-phosphate-c0  (cytosol)
   Genes: NZ_KI912532_1_1518176_1517277
   KEGG R00299; MetaNetX MNXR100612

2. alpha-D-Glucose 1-phosphate 1,6-phosphomutase, EC 5.4.2.2, 2.7.5.1
   Glucose-1-phosphate-c0 <-> D-glucose-6-phosphate-c0  (cytosol)
   Genes: NZ_KI912532_1_3613398_3614762
   KEGG R08639; MetaNetX MNXR102548

3. ITP:D-glucose 6-phosphotransferase, EC 2.7.1.1, 2.7.1.2
   D-Glucose-c0 + ITP-c0 -> H+-c0 + D-glucose-6-phosphate-c0 + IDP-c0  (cytosol)
   Genes: NZ_KI912532_1_1518176_1517277
   KEGG R00725; MetaNetX MNXR105324

4. ATP:D-fructose 6-phosphotransferase, EC 2.7.1.4
   ATP-c0 + D-Fructose-c0 -> H+-c0 + ADP-c0 + D-fructose-6-phosphate  (cytosol)
   Genes: NZ_KI912532_1_1518176_1517277 or NZ_KI912532_1_839601_840488
   KEGG R00760; MetaNetX MNXR106668

5. ITP:D-fructose 6-phosphotransferase, EC 2.7.1.1, 2.7.1.2
   ITP-c0 + D-Fructose-c0 -> H+-c0 + IDP-c0 + D-fructose-6-phosphate  (cytosol)
   Genes: NZ_KI912532_1_1518176_1517277
   KEGG R00876; MetaNetX MNXR106729

6. D-Ribose 1,5-phosphomutase, EC 5.4.2.2, 2.7.5.1
   Ribose 1-phosphate-c0 <-> ribose-5-phosphate  (cytosol)
   Genes: NZ_KI912532_1_3613398_3614762
   MetaNetX MNXR106810

7. dATP:D-glucose 6-phosphotransferase, EC 2.7.1.1, 2.7.1.2
   D-Glucose-c0 + dATP-c0 -> H+-c0 + D-glucose-6-phosphate-c0 + dADP-c0  (cytosol)
   Genes: NZ_KI912532_1_1518176_1517277
   KEGG R01139; MetaNetX MNXR105325

8. dATP:D-fructose 6-phosphotransferase, EC 2.7.1.1, 2.7.1.2
   D-Fructose-c0 + dATP-c0 -> H+-c0 + D-fructose-6-phosphate + dADP-c0  (cytosol)
   Genes: NZ_KI912532_1_1518176_1517277
   KEGG R01140; MetaNetX MNXR106836

9. ATP:D-mannose 6-phosphotransferase, EC 2.7.1.7
   ATP-c0 + D-Mannose-c0 -> H+-c0 + ADP-c0 + D-mannose-6-phosphate-c0  (cytosol)
   Genes: NZ_KI912532_1_1518176_1517277 or NZ_KI912532_1_839601_840488
   KEGG R01326; MetaNetX MNXR95795

10. ITP:D-mannose 6-phosphotransferase, EC 2.7.1.1, 2.7.1.2
   ITP-c0 + D-Mannose-c0 -> H+-c0 + IDP-c0 + D-mannose-6-phosphate-c0  (cytosol)
   Genes: NZ_KI912532_1_1518176_1517277
   KEGG R01327; MetaNetX MNXR105328

11. dATP:D-mannose 6-phosphotransferase, EC 2.7.1.1, 2.7.1.2
   dATP-c0 + D-Mannose-c0 -> H+-c0 + D-mannose-6-phosphate-c0 + dADP-c0  (cytosol)
   Genes: NZ_KI912532_1_1518176_1517277
   KEGG R01330; MetaNetX MNXR105329

12. ATP:beta-D-glucose 6-phosphotransferase, EC 2.7.1.1, 2.7.1.2
   ATP-c0 + beta-D-Glucose -> H+-c0 + ADP-c0 + beta-D-Glucose 6-phosphate-c0  (cytosol)
   Genes: NZ_KI912532_1_1518176_1517277
   KEGG R01600; MetaNetX MNXR107081

13. alpha-D-glucose 1,6-phosphomutase, EC 5.4.2.2, 2.7.5.1
   Glucose-1-phosphate-c0 <-> beta-D-Glucose 6-phosphate-c0  (cytosol)
   Genes: NZ_KI912532_1_3613398_3614762

14. ATP:D-glucosamine 6-phosphotransferase, EC 2.7.1.1, 2.7.1.2
   ATP-c0 + GLUM-c0 -> H+-c0 + ADP-c0 + D-Glucosamine phosphate-c0  (cytosol)
   Genes: NZ_KI912532_1_1518176_1517277
   KEGG R01961; MetaNetX MNXR100613

15. ITP:D-glucosamine 6-phosphotransferase, EC 2.7.1.1, 2.7.1.2
   ITP-c0 + GLUM-c0 -> H+-c0 + IDP-c0 + D-Glucosamine phosphate-c0  (cytosol)
   Genes: NZ_KI912532_1_1518176_1517277
   KEGG R01964; MetaNetX MNXR105330

16. dATP:D-glucosamine 6-phosphotransferase, EC 2.7.1.1, 2.7.1.2
   dATP-c0 + GLUM-c0 -> H+-c0 + D-Glucosamine phosphate-c0 + dADP-c0  (cytosol)
   Genes: NZ_KI912532_1_1518176_1517277
   KEGG R01965; MetaNetX MNXR105331

17. alpha-D-Hexose 1-phosphate 1,6-phosphomutase, EC 5.4.2.2, 2.7.5.1
   alpha-D-Hexose 1-phosphate <-> alpha-D-Hexose 6-phosphate  (cytosol)
   Genes: NZ_KI912532_1_3613398_3614762
   KEGG R03319; MetaNetX MNXR108091

18. ITP:D-glucose 6-phosphotransferase, EC 2.7.1.1, 2.7.1.2
   ITP-c0 + alpha-D-Glucose-c0 -> H+-c0 + IDP-c0 + alpha-D-Glucose 6-phosphate-c0  (cytosol)
   Genes: NZ_KI912532_1_1518176_1517277

19. ITP:D-glucose 6-phosphotransferase, EC 2.7.1.1, 2.7.1.2
   ITP-c0 + beta-D-Glucose -> H+-c0 + IDP-c0 + beta-D-Glucose 6-phosphate-c0  (cytosol)
   Genes: NZ_KI912532_1_1518176_1517277

20. ATP:D-fructose 6-phosphotransferase, EC 2.7.1.4
   ATP-c0 + D-Fructose-c0 -> H+-c0 + ADP-c0 + beta-D-Fructose 6-phosphate-c0  (cytosol)
   Genes: NZ_KI912532_1_1518176_1517277 or NZ_KI912532_1_839601_840488

21. ITP:D-fructose 6-phosphotransferase, EC 2.7.1.1, 2.7.1.2
   ITP-c0 + D-Fructose-c0 -> H+-c0 + IDP-c0 + beta-D-Fructose 6-phosphate-c0  (cytosol)
   Genes: NZ_KI912532_1_1518176_1517277

22. D-Ribose 1,5-phosphomutase, EC 5.4.2.2, 2.7.5.1
   Ribose 1-phosphate-c0 <-> alpha-D-Ribose 5-phosphate-c0  (cytosol)
   Genes: NZ_KI912532_1_3613398_3614762

23. dATP:D-glucose 6-phosphotransferase, EC 2.7.1.1, 2.7.1.2
   dATP-c0 + alpha-D-Glucose-c0 -> H+-c0 + dADP-c0 + alpha-D-Glucose 6-phosphate-c0  (cytosol)
   Genes: NZ_KI912532_1_1518176_1517277

24. dATP:D-glucose 6-phosphotransferase, EC 2.7.1.1, 2.7.1.2
   dATP-c0 + beta-D-Glucose -> H+-c0 + dADP-c0 + beta-D-Glucose 6-phosphate-c0  (cytosol)
   Genes: NZ_KI912532_1_1518176_1517277

25. dATP:D-fructose 6-phosphotransferase, EC 2.7.1.1, 2.7.1.2
   D-Fructose-c0 + dATP-c0 -> H+-c0 + dADP-c0 + beta-D-Fructose 6-phosphate-c0  (cytosol)
   Genes: NZ_KI912532_1_1518176_1517277

26. ATP:D-mannose 6-phosphotransferase, EC 2.7.1.1, 2.7.1.2
   ATP-c0 + ALPHA-D-MANNOSE -> H+-c0 + ADP-c0 + D-mannose-6-phosphate-c0  (cytosol)
   Genes: NZ_KI912532_1_1518176_1517277

27. ATP:D-mannose 6-phosphotransferase, EC 2.7.1.1, 2.7.1.2
   ATP-c0 + beta-D-Mannose -> H+-c0 + ADP-c0 + D-mannose-6-phosphate-c0  (cytosol)
   Genes: NZ_KI912532_1_1518176_1517277

28. ITP:D-mannose 6-phosphotransferase, EC 2.7.1.1, 2.7.1.2
   ITP-c0 + ALPHA-D-MANNOSE -> H+-c0 + IDP-c0 + D-mannose-6-phosphate-c0  (cytosol)
   Genes: NZ_KI912532_1_1518176_1517277

29. ITP:D-mannose 6-phosphotransferase, EC 2.7.1.1, 2.7.1.2
   ITP-c0 + beta-D-Mannose -> H+-c0 + IDP-c0 + D-mannose-6-phosphate-c0  (cytosol)
   Genes: NZ_KI912532_1_1518176_1517277

30. dATP:D-mannose 6-phosphotransferase, EC 2.7.1.1, 2.7.1.2
   dATP-c0 + ALPHA-D-MANNOSE -> H+-c0 + D-mannose-6-phosphate-c0 + dADP-c0  (cytosol)
   Genes: NZ_KI912532_1_1518176_1517277

31. dATP:D-mannose 6-phosphotransferase, EC 2.7.1.1, 2.7.1.2
   dATP-c0 + beta-D-Mannose -> H+-c0 + D-mannose-6-phosphate-c0 + dADP-c0  (cytosol)
   Genes: NZ_KI912532_1_1518176_1517277

32. ATP:alpha-D-glucose 6-phosphotransferase, EC 2.7.1.1, 2.7.1.2
   ATP-c0 + alpha-D-Glucose-c0 -> H+-c0 + ADP-c0 + alpha-D-Glucose 6-phosphate-c0  (cytosol)
   Genes: NZ_KI912532_1_1518176_1517277

33. ATP:D-glucosamine 6-phosphotransferase, EC 2.7.1.1, 2.7.1.2
   ATP-c0 + beta-D-Glucosamine -> H+-c0 + ADP-c0 + D-Glucosamine phosphate-c0  (cytosol)
   Genes: NZ_KI912532_1_1518176_1517277

34. ITP:D-glucosamine 6-phosphotransferase, EC 2.7.1.1, 2.7.1.2
   ITP-c0 + beta-D-Glucosamine -> H+-c0 + IDP-c0 + D-Glucosamine phosphate-c0  (cytosol)
   Genes: NZ_KI912532_1_1518176_1517277

35. dATP:D-glucosamine 6-phosphotransferase, EC 2.7.1.1, 2.7.1.2
   dATP-c0 + beta-D-Glucosamine -> H+-c0 + D-Glucosamine phosphate-c0 + dADP-c0  (cytosol)
   Genes: NZ_KI912532_1_1518176_1517277

36. ATP:D-fructose 6-phosphotransferase, EC 2.7.1.4
   ATP-c0 + beta-D-Fructose-c0 -> H+-c0 + ADP-c0 + beta-D-Fructose 6-phosphate-c0  (cytosol)
   Genes: NZ_KI912532_1_1518176_1517277 or NZ_KI912532_1_839601_840488